One subsystem of The Consensus Genome-Scale Metabolic Model of Yeast (hongzhonglu/digital_cell_course), a genome-scale metabolic model of Saccharomyces cerevisiae S288C: 31 reactions and 8 genes.

reaction | equation | compartment | EC | gene rule | PMID
(1->3)-beta-D-glucan transport | (1->3)-beta-D-glucan [cell envelope] ⇌ (1->3)-beta-D-glucan [cytoplasm] | several | - | - | -
choline transport | choline [cell envelope] ⇌ choline [cytoplasm] | several | - | HNM1 or PNS1 | -
ATP transport, cytoplasm-cell envelope | ATP [cytoplasm] ⇌ ATP [cell envelope] | several | - | - | -
ADP transport, cytoplasm-cell envelope | ADP [cytoplasm] ⇌ ADP [cell envelope] | several | - | - | -
H+ transport, cytoplasm-cell envelope | H+ [cytoplasm] ⇌ H+ [cell envelope] | several | - | - | -
H2O transport, cytoplasm-cell envelope | H2O [cytoplasm] ⇌ H2O [cell envelope] | several | - | AQY2 or YLL053C or AQY1 | -
phosphate transport, cytoplasm-cell envelope | phosphate [cytoplasm] ⇌ phosphate [cell envelope] | several | - | PHO87 or PHO90 or PHO84 | -
palmitate transport, cell envelope-cytoplasm | palmitate [cell envelope] ⇌ palmitate [cytoplasm] | several | - | - | -
palmitoleate transport, cell envelope-cytoplasm | palmitoleate [cell envelope] ⇌ palmitoleate [cytoplasm] | several | - | - | -
stearate transport, cell envelope-cytoplasm | stearate [cell envelope] ⇌ stearate [cytoplasm] | several | - | - | -
oleate transport, cell envelope-cytoplasm | oleate [cell envelope] ⇌ oleate [cytoplasm] | several | - | - | -
icosanoyl-CoA transport, cell envelope-cytoplasm | icosanoyl-CoA [cell envelope] ⇌ icosanoyl-CoA [cytoplasm] | several | - | - | -
docosanoyl-CoA transport, cell envelope-cytoplasm | docosanoyl-CoA [cell envelope] ⇌ docosanoyl-CoA [cytoplasm] | several | - | - | -
tetracosanoyl-CoA transport, cell envelope-cytoplasm | tetracosanoyl-CoA [cell envelope] ⇌ tetracosanoyl-CoA [cytoplasm] | several | - | - | -
hexacosanoyl-CoA transport, cell envelope-cytoplasm | hexacosanoyl-CoA [cell envelope] ⇌ hexacosanoyl-CoA [cytoplasm] | several | - | - | -
1-phosphatidyl-1D-myo-inositol 4,5-bisphosphate (1-16:0, 2-16:1) transport, cell envelope-cytoplasm | 1-phosphatidyl-1D-myo-inositol 4,5-bisphosphate (1-16:0, 2-16:1) [cell envelope] ⇌ 1-phosphatidyl-1D-myo-inositol 4,5-bisphosphate (1-16:0, 2-16:1) [cytoplasm] | several | - | - | -
1-phosphatidyl-1D-myo-inositol 4,5-bisphosphate (1-16:1, 2-16:1) transport, cell envelope-cytoplasm | 1-phosphatidyl-1D-myo-inositol 4,5-bisphosphate (1-16:1, 2-16:1) [cell envelope] ⇌ 1-phosphatidyl-1D-myo-inositol 4,5-bisphosphate (1-16:1, 2-16:1) [cytoplasm] | several | - | - | -
1-phosphatidyl-1D-myo-inositol 4,5-bisphosphate (1-18:0, 2-16:1) transport, cell envelope-cytoplasm | 1-phosphatidyl-1D-myo-inositol 4,5-bisphosphate (1-18:0, 2-16:1) [cell envelope] ⇌ 1-phosphatidyl-1D-myo-inositol 4,5-bisphosphate (1-18:0, 2-16:1) [cytoplasm] | several | - | - | -
1-phosphatidyl-1D-myo-inositol 4,5-bisphosphate (1-18:1, 2-16:1) transport, cell envelope-cytoplasm | 1-phosphatidyl-1D-myo-inositol 4,5-bisphosphate (1-18:1, 2-16:1) [cell envelope] ⇌ 1-phosphatidyl-1D-myo-inositol 4,5-bisphosphate (1-18:1, 2-16:1) [cytoplasm] | several | - | - | -
1-phosphatidyl-1D-myo-inositol 4,5-bisphosphate (1-16:0, 2-18:1) transport, cell envelope-cytoplasm | 1-phosphatidyl-1D-myo-inositol 4,5-bisphosphate (1-16:0, 2-18:1) [cell envelope] ⇌ 1-phosphatidyl-1D-myo-inositol 4,5-bisphosphate (1-16:0, 2-18:1) [cytoplasm] | several | - | - | -
1-phosphatidyl-1D-myo-inositol 4,5-bisphosphate (1-16:1, 2-18:1) transport, cell envelope-cytoplasm | 1-phosphatidyl-1D-myo-inositol 4,5-bisphosphate (1-16:1, 2-18:1) [cell envelope] ⇌ 1-phosphatidyl-1D-myo-inositol 4,5-bisphosphate (1-16:1, 2-18:1) [cytoplasm] | several | - | - | -
1-phosphatidyl-1D-myo-inositol 4,5-bisphosphate (1-18:0, 2-18:1) transport, cell envelope-cytoplasm | 1-phosphatidyl-1D-myo-inositol 4,5-bisphosphate (1-18:0, 2-18:1) [cell envelope] ⇌ 1-phosphatidyl-1D-myo-inositol 4,5-bisphosphate (1-18:0, 2-18:1) [cytoplasm] | several | - | - | -
1-phosphatidyl-1D-myo-inositol 4,5-bisphosphate (1-18:1, 2-18:1) transport, cell envelope-cytoplasm | 1-phosphatidyl-1D-myo-inositol 4,5-bisphosphate (1-18:1, 2-18:1) [cell envelope] ⇌ 1-phosphatidyl-1D-myo-inositol 4,5-bisphosphate (1-18:1, 2-18:1) [cytoplasm] | several | - | - | -
1-phosphatidyl-1D-myo-inositol 4-phosphate (1-16:0, 2-16:1) transport, cell envelope-cytoplasm | 1-phosphatidyl-1D-myo-inositol 4-phosphate (1-16:0, 2-16:1) [cell envelope] ⇌ 1-phosphatidyl-1D-myo-inositol 4-phosphate (1-16:0, 2-16:1) [cytoplasm] | several | - | - | -
1-phosphatidyl-1D-myo-inositol 4-phosphate (1-16:1, 2-16:1) transport, cell envelope-cytoplasm | 1-phosphatidyl-1D-myo-inositol 4-phosphate (1-16:1, 2-16:1) [cell envelope] ⇌ 1-phosphatidyl-1D-myo-inositol 4-phosphate (1-16:1, 2-16:1) [cytoplasm] | several | - | - | -
1-phosphatidyl-1D-myo-inositol 4-phosphate (1-18:0, 2-16:1) transport, cell envelope-cytoplasm | 1-phosphatidyl-1D-myo-inositol 4-phosphate (1-18:0, 2-16:1) [cell envelope] ⇌ 1-phosphatidyl-1D-myo-inositol 4-phosphate (1-18:0, 2-16:1) [cytoplasm] | several | - | - | -
1-phosphatidyl-1D-myo-inositol 4-phosphate (1-18:1, 2-16:1) transport, cell envelope-cytoplasm | 1-phosphatidyl-1D-myo-inositol 4-phosphate (1-18:1, 2-16:1) [cell envelope] ⇌ 1-phosphatidyl-1D-myo-inositol 4-phosphate (1-18:1, 2-16:1) [cytoplasm] | several | - | - | -
1-phosphatidyl-1D-myo-inositol 4-phosphate (1-16:0, 2-18:1) transport, cell envelope-cytoplasm | 1-phosphatidyl-1D-myo-inositol 4-phosphate (1-16:0, 2-18:1) [cell envelope] ⇌ 1-phosphatidyl-1D-myo-inositol 4-phosphate (1-16:0, 2-18:1) [cytoplasm] | several | - | - | -
1-phosphatidyl-1D-myo-inositol 4-phosphate (1-16:1, 2-18:1) transport, cell envelope-cytoplasm | 1-phosphatidyl-1D-myo-inositol 4-phosphate (1-16:1, 2-18:1) [cell envelope] ⇌ 1-phosphatidyl-1D-myo-inositol 4-phosphate (1-16:1, 2-18:1) [cytoplasm] | several | - | - | -
1-phosphatidyl-1D-myo-inositol 4-phosphate (1-18:0, 2-18:1) transport, cell envelope-cytoplasm | 1-phosphatidyl-1D-myo-inositol 4-phosphate (1-18:0, 2-18:1) [cell envelope] ⇌ 1-phosphatidyl-1D-myo-inositol 4-phosphate (1-18:0, 2-18:1) [cytoplasm] | several | - | - | -
1-phosphatidyl-1D-myo-inositol 4-phosphate (1-18:1, 2-18:1) transport, cell envelope-cytoplasm | 1-phosphatidyl-1D-myo-inositol 4-phosphate (1-18:1, 2-18:1) [cell envelope] ⇌ 1-phosphatidyl-1D-myo-inositol 4-phosphate (1-18:1, 2-18:1) [cytoplasm] | several | - | - | -

Subsystem: Transport [c, ce]